One subsystem of Path2Models BMID000000141863, a genome-scale metabolic model of Paenibacillus polymyxa (strain E681): 10 reactions and 10 genes.
The model assigns no subsystems; reactions are grouped by the KEGG pathway of their KEGG reaction, so a group may be only a fragment of its pathway. Arrows are two-way because the pipeline did not curate directions.

reaction | equation | compartment | EC | gene rule | PMID
Acetyl-CoA:acetyl-CoA C-acetyltransferase | CoA + acetoacetyl-CoA(4-) ⇌ 2 acetyl-CoA(4-) | intracellular | 2.3.1.16, 2.3.1.9 | PPE_01175 | -
acetaldehyde:NAD+ oxidoreductase (CoA-acetylating) | H(+) + NADH(2-) + acetyl-CoA(4-) ⇌ CoA + acetaldehyde + NAD(+) | intracellular | 1.2.1.10 | PPE_02875 or MetaCyc_GH6J_2865_MONOMER | -
(S)-3-Hydroxybutanoyl-CoA:NADP+ oxidoreductase | H(+) + acetoacetyl-CoA(4-) + NADPH ⇌ (S)-3-hydroxybutanoyl-CoA(4-) + NADP(+) | intracellular | 1.1.1.157, 1.1.1.35 | PPE_02700 | -
(S)-3-Hydroxybutanoyl-CoA hydro-lyase | H2O + crotonoyl-CoA(4-) ⇌ (S)-3-hydroxybutanoyl-CoA(4-) | intracellular | 4.2.1.-, 4.2.1.116, 4.2.1.17, 4.2.1.55 | - | -
3-carboxy-2,5-dihydro-5-oxofuran-2-acetate lyase (decyclizing) | 3-carboxy-cis,cis-muconate(3-) ⇌ 2-(carboxylatomethyl)-5-oxo-2,5-dihydrofuran-2-ide-3-carboxylate | intracellular | 5.5.1.5 | MetaCyc_GH6J_2027_MONOMER | -
2-Carboxy-2,5-dihydro-5-oxofuran-2-acetate lyase (decyclizing) | H(+) + 3-carboxy-cis,cis-muconate(3-) ⇌ 2-(carboxylatomethyl)-5-oxo-2,5-dihydro-2-furoate(2-) | intracellular | 5.5.1.2 | MetaCyc_GH6J_758_MONOMER | -
4-Carboxymuconolactone carboxy-lyase | H(+) + 2-(carboxylatomethyl)-5-oxo-2,5-dihydro-2-furoate(2-) ⇌ CO(2) + 5-oxo-4,5-dihydro-2-furylacetate | intracellular | 4.1.1.44 | PPE_01622 or MetaCyc_GH6J_1616_MONOMER | -
4-carboxymethylbut-3-en-4-olide enol-lactonohydrolase | H2O + 5-oxo-4,5-dihydro-2-furylacetate ⇌ H(+) + 3-oxoadipate | intracellular | 3.1.1.24 | MetaCyc_GH6J_3990_MONOMER | -
Protocatechuate:oxygen 3,4-oxidoreductase (decyclizing) | 2 H(+) + 3-carboxy-cis,cis-muconate(3-) ⇌ 3,4-dihydroxybenzoate + dioxygen | intracellular | 1.13.11.3 | - | -
R03966 | (3E)-2-oxohex-3-enedioate ⇌ (3E)-2-oxohex-3-enedioate | intracellular | 5.3.2.-, 5.3.2.6 | PPE_03428 | -

Subsystem: Benzoate degradation